glycerol-3-phosphate to fumarate electron transfer in an organism or community that the file does not name
Subsystem of ecoli_k12_genome (kshitijtandon/fisabio-gapseq-workshop), a genome-scale metabolic model of an organism or community that the file does not name. It holds 13 reactions and 9 genes.

reaction | equation | compartment | EC | gene rule | PMID
glycerol-3-phosphate dehydrogenase (menaquinone 7) | Glycerol-3-phosphate + Menaquinone 7 => Glycerone-phosphate + mql7 | cytosol | 1.1.5.3 | NP_416744.1 and NP_416745.1 and NP_416746.1 | -
sn-glycerol 3-phosphate:ubiquinone-8 oxidoreductase | Glycerol-3-phosphate + Ubiquinone-8 => Glycerone-phosphate + Ubiquinol-8 | cytosol | 1.1.5.3 | NP_416744.1 and NP_416745.1 and NP_416746.1 | -
glycerol-3-phosphate dehydrogenase (methylmenaquinone 7) | Glycerol-3-phosphate + methylmenaquinone 7 => Glycerone-phosphate + methymenaquinol 7 | cytosol | 1.1.5.3 | NP_416744.1 and NP_416745.1 and NP_416746.1 | -
sn-glycerol 3-phosphate:ubiquinone oxidoreductase | Glycerol-3-phosphate + Q => Glycerone-phosphate + QH2 | cytosol | 1.1.5.3 | NP_416744.1 and NP_416745.1 and NP_416746.1 | -
sn-glycerol 3-phosphate:quinone oxidoreductase | Glycerol-3-phosphate + Chinone => Glycerone-phosphate + Quinol | cytosol | 1.1.5.3 | NP_416744.1 and NP_416745.1 and NP_416746.1 | -
fumarate reductase | Fumarate + Menaquinol 8 => Succinate + Menaquinone 8 | cytosol | 1.3.5.1 | (NP_415251.1 or NP_415252.1 or NP_418578.1) and NP_418575.1 and NP_418576.1 | -
fumarate reductase complex (i.e. FRD, involved in anaerobic respiration, repressed in aerobic respiration) | Succinate + Ubiquinone-8 => Fumarate + Ubiquinol-8 | cytosol | 1.3.5.1 | (NP_415251.1 or NP_415252.1 or NP_417069.1 or NP_418578.1) and NP_418575.1 and NP_418576.1 | -
fumarate reductase | Fumarate + 2-Demethylmenaquinol 8 => Succinate + 2-Demethylmenaquinone 8 | cytosol | 1.3.5.1 | (NP_415251.1 or NP_415252.1 or NP_418578.1) and NP_418575.1 and NP_418576.1 | -
Succinic dehydrogenase | Succinate + Ubiquinone-6 => Fumarate + Ubiquinol-6 | cytosol | 1.3.5.1 | (NP_415251.1 or NP_415252.1 or NP_417069.1 or NP_418578.1) and NP_418575.1 and NP_418576.1 | -
succinate dehydrogenase (menaquinol 7:0 proton) | Fumarate [cytosol] + mql7 [extracellular space] <=> Succinate [cytosol] + Menaquinone 7 [extracellular space] | several | 1.3.5.1 | (NP_415251.1 or NP_415252.1 or NP_418578.1) and NP_418575.1 and NP_418576.1 | -
succinate dehydrogenase (methylmenaquinol 7: 0proton) | Fumarate [cytosol] + methymenaquinol 7 [extracellular space] => Succinate [cytosol] + methylmenaquinone 7 [extracellular space] | several | 1.3.5.1 | (NP_415251.1 or NP_415252.1 or NP_418578.1) and NP_418575.1 and NP_418576.1 | -
anaerobic glycerol-3-phosphate dehydrogenase | Glycerol-3-phosphate + 2-Demethylmenaquinone 8 => Glycerone-phosphate + 2-Demethylmenaquinol 8 | cytosol | 1.1.5.3 | NP_416744.1 and NP_416745.1 and NP_416746.1 | -
glycerol-3-phosphate dehydrogenase (menaquinone-8) | Glycerol-3-phosphate + Menaquinone 8 => Glycerone-phosphate + Menaquinol 8 | cytosol | 1.1.5.3 | NP_416744.1 and NP_416745.1 and NP_416746.1 | -